One subsystem of Serinicoccus-marinus (paromita98/RECONSTRUCTION-OF-GENOME-SCALE-METABOLIC-MODEL), a genome-scale metabolic model of Serinicoccus marinus: 3 reactions and 4 genes.

1. 3-aminopropanal:NAD+ oxidoreductase, EC 1.2.1.5
   2 H+ + NADH + beta-Alanine <=> H2O + NAD + 3-Aminopropanal  (cytosol)
   Genes: NZ_CP043808_1_1169361_1170830 or NZ_CP043808_1_118565_117186 or NZ_CP043808_1_1243230_1244666

2. 4-aminobutanal:NAD+ 1-oxidoreductase, EC 1.2.1.3, 1.1.1.70
   H2O + NAD + 4-Aminobutanal => 2 H+ + NADH + GABA  (cytosol)
   Genes: NZ_CP043808_1_1169361_1170830 or NZ_CP043808_1_118565_117198 or NZ_CP043808_1_1243230_1244666

3. 1-pyrroline dehydrogenase, EC 1.2.1.19, 1.5.1.35
   2 H2O + NAD + 1-Pyrroline => 2 H+ + NADH + GABA  (cytosol)
   Genes: NZ_CP043808_1_1169361_1170830 or NZ_CP043808_1_118565_117198 or NZ_CP043808_1_1243230_1244666

Subsystem: putrescine degradation V